Biosynthesis of secondary metabolites - Phaeobacter porticola (part 1 of 3)
KEGG pathway php01110
Organism: Phaeobacter porticola (Prokaryotes > Bacteria > Alphaproteobacteria > Phaeobacter)
The steps and any description are KEGG's general ones. This genome's genes are matched to them by orthology.
Class: Pathway map

Valine/isoleucine biosynthesis, pyruvate => valine / 2-oxobutanoate => isoleucine (module M00019, complete in this genome)
Step 1: Pyruvate <=> (S)-2-Acetolactate. (S)-2-Acetolactate + CO2 <=> 2 Pyruvate (R00226, EC 2.2.1.6). Catalysed by acetolactate synthase I/II/III large subunit: budB (PhaeoP97_01231), ilvI1 (PhaeoP97_01809), ilvI2 (PhaeoP97_02022), PhaeoP97_03758; acetolactate synthase I/III small subunit: ilvH (PhaeoP97_02023).
Step 2: (S)-2-Acetolactate <=> 3-Hydroxy-3-methyl-2-oxobutanoic acid (R05071, EC 1.1.1.86). Catalysed by ketol-acid reductoisomerase: ilvC (PhaeoP97_02695).
Step 3: 3-Hydroxy-3-methyl-2-oxobutanoic acid <=> (R)-2,3-Dihydroxy-3-methylbutanoate. (R)-2,3-Dihydroxy-3-methylbutanoate + NADP+ <=> 3-Hydroxy-3-methyl-2-oxobutanoic acid + NADPH + H+ (R04440, EC 1.1.1.86). Catalysed by ketol-acid reductoisomerase: ilvC.
  Alternative to steps 2-3: (S)-2-Acetolactate => (R)-2,3-Dihydroxy-3-methylbutanoate. (R)-2,3-Dihydroxy-3-methylbutanoate + NADP+ <=> (S)-2-Acetolactate + NADPH + H+ (R04439, EC 1.1.1.86). Catalysed by ketol-acid reductoisomerase: ilvC.
Step 4: (R)-2,3-Dihydroxy-3-methylbutanoate <=> 3-Methyl-2-oxobutanoic acid. (R)-2,3-Dihydroxy-3-methylbutanoate <=> 3-Methyl-2-oxobutanoic acid + H2O (R04441, EC 4.2.1.9). Catalysed by dihydroxy-acid dehydratase: livD (PhaeoP97_00557).
Step 5: 3-Methyl-2-oxobutanoic acid <=> L-Valine. L-Valine + 2-Oxoglutarate <=> 3-Methyl-2-oxobutanoic acid + L-Glutamate (R01214, EC 2.6.1.42). Catalysed by branched-chain amino acid aminotransferase: PhaeoP97_02954, ilvE (PhaeoP97_03312), PhaeoP97_03451.
Step 6: New starting compound: 2-Oxobutanoate <=> (S)-2-Aceto-2-hydroxybutanoate. Pyruvate + 2-Oxobutanoate <=> (S)-2-Aceto-2-hydroxybutanoate + CO2 (R08648, EC 2.2.1.6). Catalysed by acetolactate synthase I/II/III large subunit: budB, ilvI1, ilvI2, PhaeoP97_03758; acetolactate synthase I/III small subunit: ilvH.
Step 7: (S)-2-Aceto-2-hydroxybutanoate <=> (R)-3-Hydroxy-3-methyl-2-oxopentanoate (R05069, EC 1.1.1.86). Catalysed by ketol-acid reductoisomerase: ilvC.
Step 8: (R)-3-Hydroxy-3-methyl-2-oxopentanoate <=> (R)-2,3-Dihydroxy-3-methylpentanoate. (R)-2,3-Dihydroxy-3-methylpentanoate + NADP+ <=> (R)-3-Hydroxy-3-methyl-2-oxopentanoate + NADPH + H+ (R05068, EC 1.1.1.86). Catalysed by ketol-acid reductoisomerase: ilvC.
Step 9: (R)-2,3-Dihydroxy-3-methylpentanoate <=> (S)-3-Methyl-2-oxopentanoic acid. (R)-2,3-Dihydroxy-3-methylpentanoate <=> (S)-3-Methyl-2-oxopentanoic acid + H2O (R05070, EC 4.2.1.9). Catalysed by dihydroxy-acid dehydratase: livD.
Step 10: (S)-3-Methyl-2-oxopentanoic acid <=> L-Isoleucine. L-Isoleucine + 2-Oxoglutarate <=> (S)-3-Methyl-2-oxopentanoic acid + L-Glutamate (R02199, EC 2.6.1.42). Catalysed by branched-chain amino acid aminotransferase: PhaeoP97_02954, ilvE, PhaeoP97_03451.

C5 isoprenoid biosynthesis, non-mevalonate pathway (module M00096, complete in this genome)
Step 1: D-Glyceraldehyde 3-phosphate + Pyruvate <=> 1-Deoxy-D-xylulose 5-phosphate. Pyruvate + D-Glyceraldehyde 3-phosphate <=> 1-Deoxy-D-xylulose 5-phosphate + CO2 (R05636, EC 2.2.1.7). Catalysed by 1-deoxy-D-xylulose-5-phosphate synthase: dxs_1 (PhaeoP97_03318).
Step 2: 1-Deoxy-D-xylulose 5-phosphate <=> 2-C-Methyl-D-erythritol 4-phosphate. 2-C-Methyl-D-erythritol 4-phosphate + NADP+ <=> 1-Deoxy-D-xylulose 5-phosphate + NADPH + H+ (R05688, EC 1.1.1.267). Catalysed by 1-deoxy-D-xylulose-5-phosphate reductoisomerase: dxr (PhaeoP97_01421).
Step 3: 2-C-Methyl-D-erythritol 4-phosphate <=> 4-(Cytidine 5'-diphospho)-2-C-methyl-D-erythritol. 2-C-Methyl-D-erythritol 4-phosphate + CTP <=> 4-(Cytidine 5'-diphospho)-2-C-methyl-D-erythritol + Diphosphate (R05633, EC 2.7.7.60). Catalysed by 2-C-methyl-D-erythritol 4-phosphate cytidylyltransferase / 2-C-methyl-D-erythritol 2,4-cyclodiphosphate synthase: ispDF (PhaeoP97_01473).
Step 4: 4-(Cytidine 5'-diphospho)-2-C-methyl-D-erythritol <=> 2-Phospho-4-(cytidine 5'-diphospho)-2-C-methyl-D-erythritol. 4-(Cytidine 5'-diphospho)-2-C-methyl-D-erythritol + ATP <=> 2-Phospho-4-(cytidine 5'-diphospho)-2-C-methyl-D-erythritol + ADP (R05634, EC 2.7.1.148). Catalysed by 4-diphosphocytidyl-2-C-methyl-D-erythritol kinase: PhaeoP97_03025.
Step 5: 2-Phospho-4-(cytidine 5'-diphospho)-2-C-methyl-D-erythritol <=> 2-C-Methyl-D-erythritol 2,4-cyclodiphosphate. 2-Phospho-4-(cytidine 5'-diphospho)-2-C-methyl-D-erythritol <=> 2-C-Methyl-D-erythritol 2,4-cyclodiphosphate + CMP (R05637, EC 4.6.1.12). Catalysed by 2-C-methyl-D-erythritol 4-phosphate cytidylyltransferase / 2-C-methyl-D-erythritol 2,4-cyclodiphosphate synthase: ispDF.
Step 6: 2-C-Methyl-D-erythritol 2,4-cyclodiphosphate <=> 1-Hydroxy-2-methyl-2-butenyl 4-diphosphate. 2-C-Methyl-D-erythritol 2,4-cyclodiphosphate + 2 Reduced ferredoxin <=> 1-Hydroxy-2-methyl-2-butenyl 4-diphosphate + H2O + 2 Oxidized ferredoxin (R08689, EC 1.17.7.1). Catalysed by (E)-4-hydroxy-3-methylbut-2-enyl-diphosphate synthase: ispG (PhaeoP97_02034). Alternatively: 1-Hydroxy-2-methyl-2-butenyl 4-diphosphate + H2O + Oxidized flavodoxin <=> 2-C-Methyl-D-erythritol 2,4-cyclodiphosphate + Reduced flavodoxin (R10859, EC 1.17.7.3). Catalysed by (E)-4-hydroxy-3-methylbut-2-enyl-diphosphate synthase: ispG.
Step 7: 1-Hydroxy-2-methyl-2-butenyl 4-diphosphate <=> Isopentenyl diphosphate. 1-Hydroxy-2-methyl-2-butenyl 4-diphosphate + 2 Reduced ferredoxin + 2 H+ <=> Isopentenyl diphosphate + 2 Oxidized ferredoxin + H2O (R05884, EC 1.17.7.4). Catalysed by 4-hydroxy-3-methylbut-2-en-1-yl diphosphate reductase: ispH (PhaeoP97_00324).
Step 8: Isopentenyl diphosphate <=> Dimethylallyl diphosphate (R01123, EC 5.3.3.2). Catalysed by isopentenyl-diphosphate Delta-isomerase: idi (PhaeoP97_00081).

Shikimate pathway, phosphoenolpyruvate + erythrose-4P => chorismate (module M00022, complete in this genome)
Step 1: Phosphoenolpyruvate + D-Erythrose 4-phosphate <=> 2-Dehydro-3-deoxy-D-arabino-heptonate 7-phosphate. Phosphoenolpyruvate + D-Erythrose 4-phosphate + H2O <=> 2-Dehydro-3-deoxy-D-arabino-heptonate 7-phosphate + Orthophosphate (R01826, EC 2.5.1.54). Catalysed by 3-deoxy-7-phosphoheptulonate synthase: aroH (PhaeoP97_01597).
Step 2: 2-Dehydro-3-deoxy-D-arabino-heptonate 7-phosphate <=> 3-Dehydroquinate. 2-Dehydro-3-deoxy-D-arabino-heptonate 7-phosphate <=> 3-Dehydroquinate + Orthophosphate (R03083, EC 4.2.3.4). Catalysed by 3-dehydroquinate synthase: aroB (PhaeoP97_01407).
Step 3: 3-Dehydroquinate <=> 3-Dehydroshikimate. 3-Dehydroquinate <=> 3-Dehydroshikimate + H2O (R03084, EC 4.2.1.10). Catalysed by 3-dehydroquinate dehydratase II: aroQ (PhaeoP97_01571).
Step 4: 3-Dehydroshikimate <=> Shikimate. Shikimate + NADP+ <=> 3-Dehydroshikimate + NADPH + H+ (R02413, EC 1.1.1.25). Catalysed by shikimate dehydrogenase: aroE (PhaeoP97_03431).
Step 5: Shikimate <=> Shikimate 3-phosphate. ATP + Shikimate <=> ADP + Shikimate 3-phosphate (R02412, EC 2.7.1.71). Catalysed by shikimate kinase: aroK (PhaeoP97_01406).
Step 6: Shikimate 3-phosphate <=> 5-O-(1-Carboxyvinyl)-3-phosphoshikimate. Phosphoenolpyruvate + Shikimate 3-phosphate <=> Orthophosphate + 5-O-(1-Carboxyvinyl)-3-phosphoshikimate (R03460, EC 2.5.1.19). Catalysed by 3-phosphoshikimate 1-carboxyvinyltransferase: aroA (PhaeoP97_02873).
Step 7: 5-O-(1-Carboxyvinyl)-3-phosphoshikimate <=> Chorismate. 5-O-(1-Carboxyvinyl)-3-phosphoshikimate <=> Chorismate + Orthophosphate (R01714, EC 4.2.3.5). Catalysed by chorismate synthase: aroC (PhaeoP97_03307).

Tryptophan biosynthesis, chorismate => tryptophan (module M00023, complete in this genome)
Step 1: Chorismate <=> Anthranilate. Chorismate + Ammonia <=> Anthranilate + Pyruvate + H2O (R00985, EC 4.1.3.27). Catalysed by anthranilate synthase component I: trpE (PhaeoP97_01693); anthranilate synthase component II: trpG (PhaeoP97_01695). Alternatively: Chorismate + L-Glutamine <=> Anthranilate + Pyruvate + L-Glutamate (R00986, EC 4.1.3.27). Catalysed by anthranilate synthase component I: trpE; anthranilate synthase component II: trpG.
Step 2: Anthranilate <=> N-(5-Phospho-D-ribosyl)anthranilate. N-(5-Phospho-D-ribosyl)anthranilate + Diphosphate <=> Anthranilate + 5-Phospho-alpha-D-ribose 1-diphosphate (R01073, EC 2.4.2.18). Catalysed by anthranilate phosphoribosyltransferase: trpD (PhaeoP97_01696).
Step 3: N-(5-Phospho-D-ribosyl)anthranilate <=> 1-(2-Carboxyphenylamino)-1-deoxy-D-ribulose 5-phosphate (R03509, EC 5.3.1.24). Catalysed by phosphoribosylanthranilate isomerase: trpF (PhaeoP97_02867).
Step 4: 1-(2-Carboxyphenylamino)-1-deoxy-D-ribulose 5-phosphate <=> Indoleglycerol phosphate. 1-(2-Carboxyphenylamino)-1-deoxy-D-ribulose 5-phosphate <=> Indoleglycerol phosphate + CO2 + H2O (R03508, EC 4.1.1.48). Catalysed by indole-3-glycerol phosphate synthase: trpC (PhaeoP97_01698).
Step 5: Indoleglycerol phosphate <=> L-Tryptophan. L-Serine + Indoleglycerol phosphate <=> L-Tryptophan + D-Glyceraldehyde 3-phosphate + H2O (R02722, EC 4.2.1.20). Catalysed by tryptophan synthase alpha chain: trpA (PhaeoP97_02860); tryptophan synthase beta chain: trpB (PhaeoP97_02866).

Leucine biosynthesis, 2-oxoisovalerate => 2-oxoisocaproate (module M00432, complete in this genome)
Step 1: 3-Methyl-2-oxobutanoic acid + Acetyl-CoA <=> alpha-Isopropylmalate. alpha-Isopropylmalate + CoA <=> Acetyl-CoA + 3-Methyl-2-oxobutanoic acid + H2O (R01213, EC 2.3.3.13). Catalysed by 2-isopropylmalate synthase: PhaeoP97_01654, leuA_1 (PhaeoP97_02591).
Step 2: alpha-Isopropylmalate <=> (2R,3S)-3-Isopropylmalate. alpha-Isopropylmalate <=> 2-Isopropylmaleate + H2O (R03968, EC 4.2.1.33). Catalysed by 3-isopropylmalate/(R)-2-methylmalate dehydratase large subunit: leuC (PhaeoP97_00527); 3-isopropylmalate/(R)-2-methylmalate dehydratase small subunit: leuD (PhaeoP97_00526). Then: (2R,3S)-3-Isopropylmalate <=> 2-Isopropylmaleate + H2O (R04001, EC 4.2.1.33). Catalysed by 3-isopropylmalate/(R)-2-methylmalate dehydratase large subunit: leuC; 3-isopropylmalate/(R)-2-methylmalate dehydratase small subunit: leuD.
Step 3: (2R,3S)-3-Isopropylmalate => 4-Methyl-2-oxopentanoate. (2R,3S)-3-Isopropylmalate + NAD+ <=> (2S)-2-Isopropyl-3-oxosuccinate + NADH + H+ (R04426, EC 1.1.1.85). Catalysed by 3-isopropylmalate dehydrogenase: leuB (PhaeoP97_00523). Then: 4-Methyl-2-oxopentanoate + CO2 <=> (2S)-2-Isopropyl-3-oxosuccinate (R01652). Non-enzymatic.

dTDP-L-Rha biosynthesis, Glc-1P => dTDP-L-Rha (module M00793, complete in this genome)
Step 1: D-Glucose 1-phosphate <=> dTDP-glucose. dTTP + D-Glucose 1-phosphate <=> Diphosphate + dTDP-glucose (R02328, EC 2.7.7.24). Catalysed by glucose-1-phosphate thymidylyltransferase: rfbA (PhaeoP97_04015).
Step 2: dTDP-glucose <=> dTDP-4-oxo-6-deoxy-D-glucose. dTDP-glucose <=> dTDP-4-oxo-6-deoxy-D-glucose + H2O (R06513, EC 4.2.1.46). Catalysed by dTDP-glucose 4,6-dehydratase: rffG (PhaeoP97_04013).
Step 3: dTDP-4-oxo-6-deoxy-D-glucose <=> dTDP-4-dehydro-beta-L-rhamnose (R06514, EC 5.1.3.13). Catalysed by dTDP-4-dehydrorhamnose 3,5-epimerase: rfbC_1 (PhaeoP97_00698), rfbC_2 (PhaeoP97_04012).
Step 4: dTDP-4-dehydro-beta-L-rhamnose <=> dTDP-L-rhamnose. dTDP-L-rhamnose + NADP+ <=> dTDP-4-dehydro-beta-L-rhamnose + NADPH + H+ (R02777, EC 1.1.1.133). Catalysed by dTDP-4-dehydrorhamnose reductase: rfbD (PhaeoP97_04014).

Cysteine biosynthesis, serine => cysteine (module M00021, complete in this genome)
Step 1: L-Serine <=> O-Acetyl-L-serine. L-Serine + Acetyl-CoA <=> O-Acetyl-L-serine + CoA (R00586, EC 2.3.1.30). Catalysed by serine O-acetyltransferase: PhaeoP97_01781.
Step 2: O-Acetyl-L-serine + Hydrogen sulfide <=> L-Cysteine. O-Acetyl-L-serine + Hydrogen sulfide <=> L-Cysteine + Acetate (R00897, EC 2.5.1.47). Catalysed by cysteine synthase: cysK (PhaeoP97_01392).

C10-C20 isoprenoid biosynthesis, bacteria (module M00364, complete in this genome)
Step 1: Dimethylallyl diphosphate + Isopentenyl diphosphate <=> Geranyl diphosphate. Dimethylallyl diphosphate + Isopentenyl diphosphate <=> Diphosphate + Geranyl diphosphate (R01658, EC 2.5.1.1). Catalysed by farnesyl diphosphate synthase: ispA (PhaeoP97_03317).
Step 2: Geranyl diphosphate + Isopentenyl diphosphate <=> trans,trans-Farnesyl diphosphate. Geranyl diphosphate + Isopentenyl diphosphate <=> Diphosphate + trans,trans-Farnesyl diphosphate (R02003, EC 2.5.1.10). Catalysed by farnesyl diphosphate synthase: ispA.
Step 3: trans,trans-Farnesyl diphosphate + Isopentenyl diphosphate <=> Geranylgeranyl diphosphate. Reaction R02061. No gene is listed for this step.

Histidine biosynthesis, PRPP => histidine (module M00026, partly present)
Step 1: 5-Phospho-alpha-D-ribose 1-diphosphate <=> 1-(5-Phospho-D-ribosyl)-ATP. 1-(5-Phospho-D-ribosyl)-ATP + Diphosphate <=> ATP + 5-Phospho-alpha-D-ribose 1-diphosphate (R01071, EC 2.4.2.17). Catalysed by ATP phosphoribosyltransferase: hisG (PhaeoP97_00519); ATP phosphoribosyltransferase regulatory subunit: PhaeoP97_00518.
Step 2: 1-(5-Phospho-D-ribosyl)-ATP <=> Phosphoribosyl-AMP. 1-(5-Phospho-D-ribosyl)-ATP + H2O <=> Phosphoribosyl-AMP + Diphosphate (R04035, EC 3.6.1.31). Catalysed by phosphoribosyl-ATP pyrophosphohydrolase: hisE (PhaeoP97_00888).
Step 3: Phosphoribosyl-AMP <=> 5-(5-Phospho-D-ribosylaminoformimino)-1-(5-phosphoribosyl)-imidazole-4-carboxamide. Phosphoribosyl-AMP + H2O <=> 5-(5-Phospho-D-ribosylaminoformimino)-1-(5-phosphoribosyl)-imidazole-4-carboxamide (R04037, EC 3.5.4.19). Catalysed by phosphoribosyl-AMP cyclohydrolase: hisl (PhaeoP97_01438).
Step 4: 5-(5-Phospho-D-ribosylaminoformimino)-1-(5-phosphoribosyl)-imidazole-4-carboxamide <=> N-(5'-Phospho-D-1'-ribulosylformimino)-5-amino-1-(5''-phospho-D-ribosyl)-4-imidazolecarboxamide (R04640, EC 5.3.1.16). Catalysed by phosphoribosylformimino-5-aminoimidazole carboxamide ribotide isomerase: hisA (PhaeoP97_00893), PhaeoP97_01803.
Step 5: N-(5'-Phospho-D-1'-ribulosylformimino)-5-amino-1-(5''-phospho-D-ribosyl)-4-imidazolecarboxamide <=> D-erythro-1-(Imidazol-4-yl)glycerol 3-phosphate. N-(5'-Phospho-D-1'-ribulosylformimino)-5-amino-1-(5''-phospho-D-ribosyl)-4-imidazolecarboxamide + L-Glutamine <=> D-erythro-1-(Imidazol-4-yl)glycerol 3-phosphate + 1-(5'-Phosphoribosyl)-5-amino-4-imidazolecarboxamide + L-Glutamate (R04558, EC 4.3.2.10). Catalysed by imidazole glycerol-phosphate synthase subunit HisF: hisF (PhaeoP97_00889); imidazole glycerol-phosphate synthase subunit HisH: hisH (PhaeoP97_00898).
Step 6: D-erythro-1-(Imidazol-4-yl)glycerol 3-phosphate <=> 3-(Imidazol-4-yl)-2-oxopropyl phosphate. D-erythro-1-(Imidazol-4-yl)glycerol 3-phosphate <=> 3-(Imidazol-4-yl)-2-oxopropyl phosphate + H2O (R03457, EC 4.2.1.19). Catalysed by imidazoleglycerol-phosphate dehydratase: hisB (PhaeoP97_00899).
Step 7: 3-(Imidazol-4-yl)-2-oxopropyl phosphate <=> L-Histidinol phosphate. L-Histidinol phosphate + 2-Oxoglutarate <=> 3-(Imidazol-4-yl)-2-oxopropyl phosphate + L-Glutamate (R03243, EC 2.6.1.9). Catalysed by histidinol-phosphate aminotransferase: PhaeoP97_02265, hisC (PhaeoP97_02394).
Step 8: L-Histidinol phosphate <=> L-Histidinol. Reaction R03013. No gene is listed for this step.
Step 9: L-Histidinol <=> L-Histidinal. L-Histidinol + NAD+ <=> L-Histidinal + NADH + H+ (R03012, EC 1.1.1.23). Catalysed by histidinol dehydrogenase: hisD4 (PhaeoP97_03116).
Step 10: L-Histidinal <=> L-Histidine. L-Histidinal + H2O + NAD+ <=> L-Histidine + NADH + H+ (R01163, EC 1.1.1.23). Catalysed by histidinol dehydrogenase: hisD4.

Heme biosynthesis, plants and bacteria, glutamate => heme (module M00121, partly present)
Step 1: L-Glutamate <=> L-Glutamyl-tRNA(Glu). tRNA(Glu) + L-Glutamate + ATP <=> L-Glutamyl-tRNA(Glu) + Diphosphate + AMP (R05578, EC 6.1.1.17). Catalysed by glutamyl-tRNA synthetase: gltX1 (PhaeoP97_01704), gltX2 (PhaeoP97_02587).
Step 2: L-Glutamyl-tRNA(Glu) <=> (S)-4-Amino-5-oxopentanoate. Reaction R04109. No gene is listed for this step.
Step 3: (S)-4-Amino-5-oxopentanoate <=> 5-Aminolevulinate. 5-Aminolevulinate <=> (S)-4-Amino-5-oxopentanoate (R02272, EC 5.4.3.8). Catalysed by glutamate-1-semialdehyde 2,1-aminomutase: PhaeoP97_03858.
Step 4: 5-Aminolevulinate <=> Porphobilinogen. 2 5-Aminolevulinate <=> Porphobilinogen + 2 H2O (R00036, EC 4.2.1.24). Catalysed by porphobilinogen synthase: hemB (PhaeoP97_01487).
Step 5: Porphobilinogen <=> Hydroxymethylbilane. 4 Porphobilinogen + H2O <=> Hydroxymethylbilane + 4 Ammonia (R00084, EC 2.5.1.61). Catalysed by hydroxymethylbilane synthase: PhaeoP97_00511.
Step 6: Hydroxymethylbilane <=> Uroporphyrinogen III. Hydroxymethylbilane <=> Uroporphyrinogen III + H2O (R03165, EC 4.2.1.75). Catalysed by uroporphyrinogen-III synthase: PhaeoP97_03396.
Step 7: Uroporphyrinogen III <=> Coproporphyrinogen III. Uroporphyrinogen III <=> Coproporphyrinogen III + 4 CO2 (R03197, EC 4.1.1.37). Catalysed by uroporphyrinogen decarboxylase: hemE (PhaeoP97_00512).
Step 8: Coproporphyrinogen III <=> Protoporphyrinogen IX. Coproporphyrinogen III + Oxygen <=> Protoporphyrinogen IX + 2 CO2 + 2 H2O (R03220, EC 1.3.3.3). Catalysed by coproporphyrinogen III oxidase: hemF (PhaeoP97_00509). Alternatively: Coproporphyrinogen III + 2 S-Adenosyl-L-methionine <=> Protoporphyrinogen IX + 2 CO2 + 2 L-Methionine + 2 5'-Deoxyadenosine (R06895, EC 1.3.98.3). Catalysed by oxygen-independent coproporphyrinogen III oxidase: hemN1 (PhaeoP97_00266).
Step 9: Protoporphyrinogen IX => Protoporphyrin. Protoporphyrinogen IX + 3 Acceptor <=> Protoporphyrin + 3 Reduced acceptor (R12605, EC 1.3.99.-). Catalysed by protoporphyrinogen IX oxidase: PhaeoP97_03434.
Step 10: Protoporphyrin <=> Heme. Protoporphyrin + Fe2+ <=> Heme + 2 H+ (R00310, EC 4.98.1.1). Catalysed by protoporphyrin/coproporphyrin ferrochelatase: hemH (PhaeoP97_03474).

Photorespiration (module M00532, partly present)
Step 1: D-Ribulose 1,5-bisphosphate <=> 2-Phosphoglycolate + 3-Phospho-D-glycerate. Reaction R03140. No gene is listed for this step.
Step 2: 2-Phosphoglycolate <=> Glycolate. 2-Phosphoglycolate + H2O <=> Glycolate + Orthophosphate (R01334, EC 3.1.3.18). Catalysed by phosphoglycolate phosphatase: PhaeoP97_00422, PhaeoP97_00820, PhaeoP97_00996.
Step 3: Glycolate + Oxygen <=> Glyoxylate + Hydrogen peroxide (R00475, EC 1.1.3.15). Catalysed by glycolate dehydrogenase FAD-linked subunit: glcD (PhaeoP97_00533); glycolate dehydrogenase FAD-binding subunit: glcE (PhaeoP97_00534); glycolate dehydrogenase iron-sulfur subunit: glcF (PhaeoP97_00535).
Step 4: Hydrogen peroxide <=> Oxygen. 2 Hydrogen peroxide <=> Oxygen + 2 H2O (R00009, EC 1.11.1.6). Catalysed by catalase: PhaeoP97_00046.
Step 5: From the product of step 3: Glyoxylate + L-Glutamate <=> 2-Oxoglutarate + Glycine. Glycine + 2-Oxoglutarate <=> Glyoxylate + L-Glutamate (R00372, EC 2.6.1.44). Catalysed by alanine-glyoxylate transaminase / serine-glyoxylate transaminase / serine-pyruvate transaminase: PhaeoP97_02266.
  Alternative to step 5: Glyoxylate => Glycine. L-Alanine + Glyoxylate <=> Pyruvate + Glycine (R00369, EC 2.6.1.44). Catalysed by alanine-glyoxylate transaminase / serine-glyoxylate transaminase / serine-pyruvate transaminase: PhaeoP97_02266.
Step 6: Glycine <=> L-Serine. 5,10-Methylenetetrahydrofolate + Glycine + H2O <=> Tetrahydrofolate + L-Serine (R00945, EC 2.1.2.1). Catalysed by glycine hydroxymethyltransferase: glyA (PhaeoP97_01184), PhaeoP97_02329.
Step 7: L-Serine + Glyoxylate <=> Hydroxypyruvate + Glycine (R00588, EC 2.6.1.45). Catalysed by alanine-glyoxylate transaminase / serine-glyoxylate transaminase / serine-pyruvate transaminase: PhaeoP97_02266.
Step 8: Hydroxypyruvate <=> D-Glycerate. D-Glycerate + NAD+ <=> Hydroxypyruvate + NADH + H+ (R01388, EC 1.1.1.26, 1.1.1.81). Catalysed by glyoxylate reductase: gyaR2 (PhaeoP97_00677); glyoxylate/hydroxypyruvate reductase: PhaeoP97_02600. Alternatively: D-Glycerate + NADP+ <=> Hydroxypyruvate + NADPH + H+ (R01392, EC 1.1.1.79, 1.1.1.81). Catalysed by glyoxylate/hydroxypyruvate reductase: PhaeoP97_02600.
Step 9: D-Glycerate <=> 3-Phospho-D-glycerate. Reaction R01514. No gene is listed for this step.
Step 10: From the product of step 7: Glycine <=> Ammonia. Glycine + Tetrahydrofolate + NAD+ <=> 5,10-Methylenetetrahydrofolate + Ammonia + CO2 + NADH + H+ (R01221, EC 1.4.1.27). Catalysed by glycine cleavage system P protein (glycine dehydrogenase): gcvP (PhaeoP97_04065); dihydrolipoyl dehydrogenase: lpdA2 (PhaeoP97_01760), lpd2 (PhaeoP97_03001), lpdA (PhaeoP97_04070); glycine cleavage system T protein (aminomethyltransferase): gcvT (PhaeoP97_04067); glycine cleavage system H protein: gcvH_1 (PhaeoP97_02797), gcvH_2 (PhaeoP97_04066).

Riboflavin biosynthesis, plants and bacteria, GTP => riboflavin/FMN/FAD (module M00125, partly present)
Step 1: GTP <=> 2,5-Diamino-6-(5-phospho-D-ribosylamino)pyrimidin-4(3H)-one. GTP + 4 H2O <=> Formate + 2,5-Diamino-6-(5-phospho-D-ribosylamino)pyrimidin-4(3H)-one + 2 Orthophosphate (R00425, EC 3.5.4.25). Catalysed by GTP cyclohydrolase II: PhaeoP97_03244; 3,4-dihydroxy 2-butanone 4-phosphate synthase / GTP cyclohydrolase II: ribB (PhaeoP97_00858).
Step 2: 2,5-Diamino-6-(5-phospho-D-ribosylamino)pyrimidin-4(3H)-one <=> 5-Amino-6-(5'-phosphoribosylamino)uracil. 2,5-Diamino-6-(5-phospho-D-ribosylamino)pyrimidin-4(3H)-one + H2O <=> 5-Amino-6-(5'-phosphoribosylamino)uracil + Ammonia (R03459, EC 3.5.4.26). Catalysed by diaminohydroxyphosphoribosylaminopyrimidine deaminase / 5-amino-6-(5-phosphoribosylamino)uracil reductase: ribD (PhaeoP97_00852).
Step 3: 5-Amino-6-(5'-phosphoribosylamino)uracil <=> 5-Amino-6-(5'-phospho-D-ribitylamino)uracil. 5-Amino-6-(5'-phospho-D-ribitylamino)uracil + NADP+ <=> 5-Amino-6-(5'-phosphoribosylamino)uracil + NADPH + H+ (R03458, EC 1.1.1.193). Catalysed by diaminohydroxyphosphoribosylaminopyrimidine deaminase / 5-amino-6-(5-phosphoribosylamino)uracil reductase: ribD.
Step 4: 5-Amino-6-(5'-phospho-D-ribitylamino)uracil <=> 5-Amino-6-(1-D-ribitylamino)uracil. Reaction R07280. No gene is listed for this step.
Step 5: New starting compound: D-Ribulose 5-phosphate <=> L-3,4-Dihydroxybutan-2-one 4-phosphate. D-Ribulose 5-phosphate <=> L-3,4-Dihydroxybutan-2-one 4-phosphate + Formate (R07281, EC 4.1.99.12). Catalysed by 3,4-dihydroxy 2-butanone 4-phosphate synthase / GTP cyclohydrolase II: ribB.
Step 6: 5-Amino-6-(1-D-ribitylamino)uracil + L-3,4-Dihydroxybutan-2-one 4-phosphate <=> 6,7-Dimethyl-8-(D-ribityl)lumazine. 5-Amino-6-(1-D-ribitylamino)uracil + L-3,4-Dihydroxybutan-2-one 4-phosphate <=> 6,7-Dimethyl-8-(D-ribityl)lumazine + 2 H2O + Orthophosphate (R04457, EC 2.5.1.78). Catalysed by 6,7-dimethyl-8-ribityllumazine synthase: ribH1 (PhaeoP97_00859), ribH2 (PhaeoP97_03302).
Step 7: 6,7-Dimethyl-8-(D-ribityl)lumazine <=> Riboflavin. 2 6,7-Dimethyl-8-(D-ribityl)lumazine <=> Riboflavin + 5-Amino-6-(1-D-ribitylamino)uracil (R00066, EC 2.5.1.9). Catalysed by riboflavin synthase: ribE (PhaeoP97_00856).
Step 8: Riboflavin <=> FMN. ATP + Riboflavin <=> ADP + FMN (R00549, EC 2.7.1.26). Catalysed by riboflavin kinase / FMN adenylyltransferase: ribF (PhaeoP97_02369).
Step 9: FMN <=> FAD. ATP + FMN <=> Diphosphate + FAD (R00161, EC 2.7.7.2). Catalysed by riboflavin kinase / FMN adenylyltransferase: ribF.

Lysine biosynthesis, DAP aminotransferase pathway, aspartate => lysine (module M00527, partly present)
Step 1: L-Aspartate <=> 4-Phospho-L-aspartate. ATP + L-Aspartate <=> ADP + 4-Phospho-L-aspartate (R00480, EC 2.7.2.4). Catalysed by aspartate kinase: lysC (PhaeoP97_02220).
Step 2: 4-Phospho-L-aspartate <=> L-Aspartate 4-semialdehyde. L-Aspartate 4-semialdehyde + Orthophosphate + NADP+ <=> 4-Phospho-L-aspartate + NADPH + H+ (R02291, EC 1.2.1.11). Catalysed by aspartate-semialdehyde dehydrogenase: asd (PhaeoP97_00135).
Step 3: L-Aspartate 4-semialdehyde <=> (2S,4S)-4-Hydroxy-2,3,4,5-tetrahydrodipicolinate. L-Aspartate 4-semialdehyde + Pyruvate <=> (2S,4S)-4-Hydroxy-2,3,4,5-tetrahydrodipicolinate + H2O (R10147, EC 4.3.3.7). Catalysed by 4-hydroxy-tetrahydrodipicolinate synthase: dapA (PhaeoP97_00612), PhaeoP97_03806.
Step 4: (2S,4S)-4-Hydroxy-2,3,4,5-tetrahydrodipicolinate <=> 2,3,4,5-Tetrahydrodipicolinate. 2,3,4,5-Tetrahydrodipicolinate + NAD+ + H2O <=> (2S,4S)-4-Hydroxy-2,3,4,5-tetrahydrodipicolinate + NADH + H+ (R04198, EC 1.17.1.8). Catalysed by 4-hydroxy-tetrahydrodipicolinate reductase: dapB (PhaeoP97_03198). Alternatively: 2,3,4,5-Tetrahydrodipicolinate + NADP+ + H2O <=> (2S,4S)-4-Hydroxy-2,3,4,5-tetrahydrodipicolinate + NADPH + H+ (R04199, EC 1.17.1.8). Catalysed by 4-hydroxy-tetrahydrodipicolinate reductase: dapB.
Step 5: 2,3,4,5-Tetrahydrodipicolinate <=> LL-2,6-Diaminoheptanedioate. Reaction R07613. No gene is listed for this step.
Step 6: LL-2,6-Diaminoheptanedioate <=> meso-2,6-Diaminoheptanedioate (R02735, EC 5.1.1.7). Catalysed by diaminopimelate epimerase: dapF (PhaeoP97_03294).
Step 7: meso-2,6-Diaminoheptanedioate <=> L-Lysine. meso-2,6-Diaminoheptanedioate <=> L-Lysine + CO2 (R00451, EC 4.1.1.20). Catalysed by diaminopimelate decarboxylase: PhaeoP97_01368, lysA (PhaeoP97_03009).

Glyoxylate cycle (module M00012, partly present)
Step 1: Acetyl-CoA + Oxaloacetate <=> Citrate. Citrate + CoA <=> Acetyl-CoA + H2O + Oxaloacetate (R00351, EC 2.3.3.1, 2.3.3.5). Catalysed by citrate synthase: gltA2 (PhaeoP97_00619), gltA1 (PhaeoP97_01705).
Step 2: Citrate <=> cis-Aconitate. Citrate <=> cis-Aconitate + H2O (R01325, EC 4.2.1.3). Catalysed by aconitate hydratase: acnA (PhaeoP97_01920).
Step 3: cis-Aconitate <=> Isocitrate. Isocitrate <=> cis-Aconitate + H2O (R01900, EC 4.2.1.3). Catalysed by aconitate hydratase: acnA.
